A KEGG organism pathway
Organism: Chryseobacterium sp. Y16C (Prokaryotes > Bacteria > Bacteroidota > Chryseobacterium)
The steps and any description are KEGG's general ones. This genome's genes are matched to them by orthology.
Only part of this genome's gene assignments is listed here.

Reactions:
  D-Glutamate => UDP-N-acetylmuramoyl-L-alanyl-D-glutamate. ATP + UDP-N-acetylmuramoyl-L-alanine + D-Glutamate <=> ADP + Orthophosphate + UDP-N-acetylmuramoyl-L-alanyl-D-glutamate (R02783, EC 6.3.2.9). Catalysed by UDP-N-acetylmuramoylalanine--D-glutamate ligase: murD (MKS83_15105).
  L-Glutamate <=> D-Glutamate (R00260, EC 5.1.1.3). Catalysed by glutamate racemase: murI (MKS83_17075).
  LL-2,6-Diaminoheptanedioate <=> meso-2,6-Diaminoheptanedioate (R02735, EC 5.1.1.7). Catalysed by diaminopimelate epimerase: dapF (MKS83_00250).
  meso-2,6-Diaminoheptanedioate => L-Lysine. meso-2,6-Diaminoheptanedioate <=> L-Lysine + CO2 (R00451, EC 4.1.1.20). Catalysed by diaminopimelate decarboxylase: lysA (MKS83_15910).

The pathway described above: D-Amino acid metabolism - Chryseobacterium sp. Y16C
KEGG pathway chrt00470
Class: Metabolism > Metabolism of other amino acids
